One subsystem of filtered-Reactions.tbl (DriesClose/Validation-PaRMMoSaHN), a genome-scale metabolic model of an organism or community that the file does not name: 3 reactions and 2 genes.

reaction | equation | compartment | EC | gene rule | PMID
IMP 1,2-hydrolase (decyclizing) | H2O + IMP <=> FAICAR | cytosol | 3.5.4.10 | EGBHEG_18820 | -
10-Formyltetrahydrofolate:5'-phosphoribosyl-5-amino-4-imidazolecarboxamide formyltransferase | 10-Formyltetrahydrofolate + AICAR <=> Tetrahydrofolate + FAICAR | cytosol | 2.1.2.3 | EGBHEG_18820 | -
1-(5-Phosphoribosyl)-5-amino-4-carboxyimidazole:L-aspartate ligase (ADP-forming) | ATP + L-Aspartate + 5'-Phosphoribosyl-4-carboxy-5-aminoimidazole => Phosphate + H+ + ADP + SAICAR | cytosol | 6.3.2.6 | EGBHEG_18800 | -

Genes: EGBHEG_18820, EGBHEG_18800

Subsystem: inosine-5'-phosphate biosynthesis I